A KEGG organism pathway
Organism: Aeromonas hydrophila AH10 (Prokaryotes > Bacteria > other Gammaproteobacteria > Aeromonas)
Derived from the reference map by orthology, which does not show that the pathway is active here.

Genes:
* tolC (VU14_02870): outer membrane channel protein [K12340]
* VU14_04145: membrane protein [K12340]
* VU14_19650: general secretion pathway protein GspD [K02453]
* VU14_19655: general secretion pathway protein GspC [K02452]
* VU14_19640: general secretion pathway protein GspF [K02455]
* VU14_19635: general secretion pathway protein GspG [K02456]
* VU14_19630: general secretion pathway protein GspH [K02457]
* VU14_19625: general secretion pathway protein GspI [K02458]
* VU14_19620: general secretion pathway protein GspJ [K02459]
* VU14_19615: type II secretion protein K [K02460]
* VU14_19610: general secretion pathway protein GspL [K02461]
* VU14_19605: type II secretion protein M [K02462]
* VU14_19645: general secretion pathway protein GspE [K02454; EC 7.4.2.8]
* secD (VU14_08790): preprotein translocase subunit SecD [K03072]
* secD (VU14_13850): preprotein translocase subunit SecD [K03072]
* VU14_08795: preprotein translocase subunit SecF [K03074]
* VU14_13845: preprotein translocase subunit SecF [K03074]
* VU14_01490: preprotein translocase subunit SecE [K03073]
* VU14_05130: preprotein translocase subunit SecG [K03075]
* secY (VU14_20845): preprotein translocase subunit SecY [K03076]
* yajC (VU14_13855): preprotein translocase subunit YajC [K03210]
* VU14_00190: membrane protein insertase [K03217]
* secA (VU14_02315): preprotein translocase subunit SecA [K03070; EC 7.4.2.8]
* VU14_20640: cell division protein FtsY [K03110]
* VU14_21010: preprotein translocase subunit SecB [K03071]
* VU14_19145: signal recognition particle [K03106; EC 3.6.5.4]
* VU14_20685: preprotein translocase subunit TatA [K03116]
* tatA (VU14_22050): preprotein translocase subunit SecA [K03116]
* VU14_22045: preprotein translocase subunit TatB [K03117]
* VU14_22040: twin-arginine protein translocation system subunit TatC [K03118]
* VU14_12985: type IV secretion protein Rhs [K11904]
* VU14_13090: type IV secretion protein Rhs [K11904]
* VU14_17095: type IV secretion protein Rhs [K11904]
* VU14_13095: major exported protein [K11903]
* VU14_15950: major exported protein [K11903]
* VU14_17100: major exported protein [K11903]
* VU14_13035: type VI secretion protein [K11906]
* VU14_13000: type VI secretion protein IcmF [K11891]
* VU14_13025: type IV secretion protein DotU [K11892]
* VU14_13020: Clp protease ClpV [K11907]

This pathway is Bacterial secretion system - Aeromonas hydrophila AH10.
KEGG pathway ahi03070
Class: Environmental Information Processing > Membrane transport

Gram-negative bacteria secrete a wide range of proteins whose functions include biogenesis of organelles, such as pilli and flagella, nutrient acquisition, virulence, and efflux of drugs and other toxins. Six distinct secretion systems have been shown to mediate protein export through the inner and outer membranes of Gram-negative bacteria. These pathways are highly conserved throughout the Gram-negative bacterial species. In Gram-positive bacteria, secreted proteins are commonly translocated across the single membrane by the Sec pathway or the two-arginine (Tat) pathway.
